One subsystem of AGORA2 Bartonella quintana Toulouse, a genome-scale metabolic model of Bartonella quintana Toulouse, version 2.01: 12 reactions and 8 genes.

- D-ribulose 5-phosphate(2-) -> 3,4-dihydroxy-2-butanone 4-phosphate + Formate + H+ in the cytosol. 3,4-Dihydroxy-2-butanone-4-phosphate synthase (EC 4.1.99.12), encoded by 283165.4.400_6.peg.
- 4-(1-D-Ribitylamino)-5-aminouracil + 3,4-dihydroxy-2-butanone 4-phosphate -> 6,7-Dimethyl-8-(1-D-ribityl)lumazine + 2 H2O + phosphate in the cytosol. riboflavin synthase (EC 2.5.1.9), encoded by 283165.4.612_8.peg.
- 2 6,7-Dimethyl-8-(1-D-ribityl)lumazine -> 4-(1-D-Ribitylamino)-5-aminouracil + Riboflavin in the cytosol. riboflavin synthase (EC 2.5.1.9), encoded by 283165.4.611_10.peg.
- ATP + Riboflavin -> ADP + FMN + H+ in the cytosol. Riboflavin Kinase (EC 2.7.1.26), encoded by 283165.4.1136_17_19.peg.
- ATP + FMN + H+ -> FAD + Diphosphate in the cytosol. FMN Adenylyltransferase (EC 2.7.7.2), encoded by 283165.4.1136_17_19.peg.
- FMN + H+ + NADPH -> Reduced FMN + NADP+ in the cytosol. FMN reductase (EC 1.5.1.29), encoded by 283165.6.peg.856.
- 2,5-Diamino-6-(ribosylamino)-4-(3H)-pyrimidinone 5-phosphate + H2O + H+ -> 5-Amino-6-(5-phosphoribosylamino)uracil + Ammonium in the cytosol. diaminohydroxyphosphoribosylaminopryrimidine deaminase (25drapp) (EC 3.5.4.26), encoded by 283165.4.610_2_5.peg.
- 5-Amino-6-(5-phosphoribosylamino)uracil + H+ + NADPH -> 5-Amino-6-(5-phosphoribitylamino)uracil + NADP+ in the cytosol. 5-amino-6-(5-phosphoribosylamino)uracil reductase (EC 1.1.1.193), encoded by 283165.4.610_2_5.peg.
- 5-Amino-6-(5-phosphoribitylamino)uracil + H2O -> 4-(1-D-Ribitylamino)-5-aminouracil + phosphate in the cytosol. pyrimidine phosphatase (EC 3.1.3.-), no gene assigned.
- GTP + 3 H2O -> 2,5-Diamino-6-hydroxy-4-(5-phosphoribosylamino)-pyrimidine + Formate + 2 H+ + Diphosphate in the cytosol. GTP cyclohydrolase II (EC 3.5.4.25), encoded by 283165.4.400_6.peg.
- 2,5-Diamino-6-hydroxy-4-(5-phosphoribosylamino)-pyrimidine + H2O + H+ -> 5-Amino-6-(5-phosphoribosylamino)uracil + Ammonium in the cytosol. diaminohydroxyphosphoribosylaminopyrimidine deaminase (EC 3.5.4.26), encoded by 283165.6.peg.672 and 283165.6.peg.672.
- ATP + GTP -> AMP + Guanosine 3-diphosphate 5-triphosphate + H+ in the cytosol. GTP diphosphokinase (EC 2.7.6.5), encoded by 283165.6.peg.536.

Subsystem: Vitamin B2 metabolism